One subsystem of SRR9274607.asm1 (Gibbons-Lab/2021_microbiome_course_data), a genome-scale metabolic model of an organism or community that the file does not name: 4 reactions and 3 genes.
The model file names no subsystems; reactions are grouped by the subsystem or pathway that their identifiers have in BiGG, VMH, KEGG or MetaCyc, so a group may be only a fragment of its pathway.

1. Cadmium  Cd2  transport out via proton antiport  cytosolexternal
   Cadmium [cytosol] + H+ [periplasm] => Cadmium [extracellular space] + H+ [cytosol]
   Genes: k141_1861_119 and k141_758_7 and k141_758_8

2. Cadmium  Cd2  transport out via proton antiport  periplasmexternal
   Cadmium [periplasm] + H+ [periplasm] => Cadmium [extracellular space] + H+ [cytosol]
   Genes: k141_1861_119 and k141_758_7 and k141_758_8

3. Zinc  Zn2  transport out via proton antiport  cytosolexternal
   H+ [periplasm] + Zinc [cytosol] => H+ [cytosol] + Zinc [extracellular space]
   Genes: k141_1861_119 and k141_758_7 and k141_758_8

4. Zinc  Zn2  transport out via proton antiport  periplasmexternal
   H+ [periplasm] + Zinc [periplasm] => H+ [cytosol] + Zinc [extracellular space]
   Genes: k141_1861_119 and k141_758_7 and k141_758_8

Subsystem: Heavy Metal Tolerance